clo.ace.001 (qks1lver/mass): Nicotinate and nicotinamide metabolism
Organism: Clostridium acetobutylicum ATCC 824
9 reactions and 5 genes.

- ATP + NAD+ => ADP + 0.93 H+ + NADP+ in the cytoplasm. NAD+ kinase (EC 2.7.1.23), encoded by CAC2075.
- 1.33 H+ + alpha-D-Ribose 1-phosphate + Nicotinamide <=> Orthophosphate + N-Ribosylnicotinamide in the cytoplasm. purine-nucleoside phosphorylase (EC 2.4.2.1), encoded by CAC2064.
- Orthophosphate + N-Ribosylnicotinamide <=> 0.32 H+ + H2O + Nicotinamide D-ribonucleotide in the cytoplasm. 5'-nucleotidase (EC 3.1.3.5), encoded by Unassigned.
- ATP + 0.48 H+ + Nicotinamide D-ribonucleotide => Diphosphate + NAD+ in the cytoplasm. nicotinamide-nucleotide adenylyltransferase|nicotinate-nucleotide adenylyltransferase (EC 2.7.7.1, 2.7.7.18), encoded by CAC1262.
- H2O + Nicotinamide D-ribonucleotide <=> 0.01 H+ + NH3 + Nicotinate D-ribonucleotide in the cytoplasm. nicotinamide-nucleotide amidase (EC 3.5.1.42), encoded by Unassigned.
- ATP + 0.48 H+ + Nicotinate D-ribonucleotide <=> Diphosphate + Deamino-NAD+ in the cytoplasm. nicotinamide-nucleotide adenylyltransferase|nicotinate-nucleotide adenylyltransferase (EC 2.7.7.1, 2.7.7.18), encoded by CAC1262.
- 1.62 H+ + 5-Phospho-alpha-D-ribose 1-diphosphate + Pyridine-2,3-dicarboxylate => CO2 + Diphosphate + Nicotinate D-ribonucleotide in the cytoplasm. nicotinate-nucleotide diphosphorylase (carboxylating) (EC 2.4.2.19), encoded by CAC1023.
- Orthophosphate + 2 H2O + Pyridine-2,3-dicarboxylate <=> 0.33 H+ + Glycerone phosphate + Iminoaspartate in the cytoplasm. Unassigned, encoded by Unassigned.
- 0.03 H+ + L-Aspartate + Fumarate => Succinate + Iminoaspartate in the cytoplasm. Unassigned, encoded by Unassigned.

Genes: CAC2075, CAC1262, CAC2064, Unassigned, CAC1023